Roseobacter-litoralis-strain-B14 (27410/27410-2020-group-project-group11_-roseobacter): genome-scale metabolic model of Roseobacter litoralis
File Roseobacter-litoralis-strain-B14.SBML in the GitHub repository 27410/27410-2020-group-project-group11_-roseobacter.
Description: This model was built with CarveMe version 1.4.0

The model has 2139 reactions, 1483 metabolites and 1110 genes. Metabolites by compartment: cytosol 1014, periplasm 259, extracellular space 210.
The model file names no subsystems; reactions are grouped by the subsystem or pathway that their identifiers have in BiGG, VMH, KEGG or MetaCyc, so a group may be only a fragment of its pathway.

Subsystems (reactions, genes):
- Exchange and demand reactions: 207, 0
- Transport, Inner Membrane: 173, 159
- Cofactor and Prosthetic Group Biosynthesis: 144, 117
- Glycerophospholipid metabolism: 135, 18
- Alternate Carbon Metabolism: 127, 119
- Cell Envelope Biosynthesis: 116, 49
- Transport: 112, 142
- Nucleotide Salvage Pathway: 106, 59
- Transport, Outer Membrane Porin: 101, 5
- Membrane Lipid Metabolism: 61, 43
- Oxidative Phosphorylation: 47, 50
- Lipopolysaccharide Biosynthesis / Recycling: 42, 17
- Arginine and proline metabolism: 38, 37
- Inorganic Ion Transport and Metabolism: 36, 36
- Transport, Outer Membrane: 32, 9
- Murein Recycling: 28, 24
- Transport, extracellular: 28, 24
- Reactions with no subsystem: 23, 16
- Tyrosine, Tryptophan, and Phenylalanine Metabolism: 20, 28
- Glycolysis / Gluconeogenesis: 20, 36
- Valine, leucine, and isoleucine metabolism: 19, 24
- Purine and Pyrimidine Biosynthesis: 19, 19
- Methionine Metabolism: 18, 16
- Lysine metabolism: 16, 10
- Citric Acid Cycle: 15, 25
- Nitrogen metabolism: 15, 15
- Fatty acid synthesis: 15, 11
- Fatty Acid Metabolism: 15, 3
- Histidine metabolism: 14, 15
- PHAs Metabolism: 14, 2
- Folate Metabolism: 14, 17
- Pyruvate metabolism: 13, 15
- Threonine and Lysine Metabolism: 13, 14
- Aromatic Compounds Degradation, Toluene Pathway: 12, 2
- Cysteine Metabolism: 12, 24
- Carbohydrates and related molecules: 12, 11
- Amino acids and related molecules: 12, 6
- Pentose phosphate pathway: 12, 11
- Murein Biosynthesis: 12, 8
- Glycine and Serine Metabolism: 11, 15
- Aromatic Compounds Degradation, B Ketoadipate pathway: 10, 9
- Membrane Metabolism: 10, 1
- Aromatic Compound degradation: 8, 5
- Energy Metabolism: 8, 6
- Valine, leucine and isoleucine degradation: 7, 4
- Phosphate and sulfur: 7, 1
- Central Metabolism: 7, 9
- 4 hydroxyphenylacetate catabolism: 6, 4
- Nucleotides and nucleic acids: 6, 6
- Anaplerotic Reactions: 6, 8
- Tyrosine metabolism: 5, 5
- Polyprenyl Metabolism: 5, 2
- Glutamate metabolism: 5, 12
- NAD Metabolism: 5, 4
- Lipids: 4, 10
- Vitamins and Cofactor Biosynthesis: 4, 4
- TCA cycle: 4, 7
- Amino Acid Metabolism: 4, 4
- Methylglyoxal Metabolism: 4, 5
- Sulfur metabolism: 4, 3
- ATP-driven transport: 4, 15
- Respiratory chain: 4, 3
- Glycine, serine and threonine metabolism: 4, 3
- Putative Transporters: 4, 1
- Glycine, serine, alanine, and threonine metabolism: 4, 4
- Glycolysis: 3, 3
- Aromatic Acid Breakdown: 3, 2
- Fatty Acid Degradation: 3, 5
- Propanoate metabolism: 3, 3
- Butanoate metabolism: 3, 2
- Nucleotide Metabolism: 3, 3
- Alanine and Aspartate Metabolism: 3, 10
- Glycerolipid metabolism: 3, 4
- Redox Metabolism: 3, 4
- Other Amino Acid Metabolism: 3, 5
- Pyrimidine catabolism: 3, 3
- Fatty acid activation: 3, 4
- Fructose and mannose metabolism: 3, 3
- Photosynthesis: 3, 3
- Glyoxylate Metabolism: 3, 6
- Glyoxylate and dicarboxylate metabolism: 3, 7
- Phenylalanine metabolism: 3, 7
- Nucleotides: 2, 3
- Alternate Carbon and Nitrogen source, Amines and Polyamines Metabolism: 2, 3
- Glycerolipid Synthesis: 2, 1
- Folate biosynthesis: 2, 1
- Riboflavin metabolism: 2, 3
- Galactose metabolism: 2, 1
- Glutathione metabolism: 2, 2
- Starch and sucrose metabolism: 2, 1
- Mannitol Metabolism: 2, 1
- Oxidoreduction of electron transfer metabolites: 2, 5
- Biomass and maintenance functions: 2, 2
- Gluconeogenesis: 2, 2
- Respiration: 2, 2
- Pyrimidine metabolism: 2, 1
- Benzoate degradation: 1, 2
- Vitamins & Cofactor Biosynthesis: 1, 1
- Alternate Carbon, Butanediol Metabolism: 1, 2
- Purine metabolism (De novo): 1, 2
- IMP Biosynthesis: 1, 2
- Stickland Reaction: 1, 1
- Urea cycle/amino group metabolism: 1, 1
- Cellulose Metabolism: 1, 0
- Methanogenesis: 1, 3
- UTP/CTP de novo Synthesis: 1, 0
- Phenylacetyl-CoA pathway: 1, 3
- Methane metabolism: 1, 4
- Wood Ljungadhl Pathway: 1, 1
- Iron uptake and metabolism: 1, 1
- Membrane bioenergetics: 1, 0
- One carbon pool by folate: 1, 4
- Calvin cycle/Pentose phosphate pathway: 1, 1
- Purine metabolism: 1, 1
- Hydrogen production: 1, 1
- Terpenoid backbone biosynthesis: 1, 1
- Fatty acid elongation: 1, 8
- Channel-type facilitator: 1, 5
- Mannan Metabolism: 1, 0
- Inositol phosphate metabolism: 1, 2
- 1 2 Propanediol Catabolism: 1, 1
- Inositol Metabolism: 1, 1
- Other: 1, 0
- ORN transport: 1, 4
- Vitamin B6 metabolism: 1, 1
- Pyridoxine Metabolism: 1, 1
- Raffinose Metabolism: 1, 1
- Alternate Carbon source: 1, 1
- PEP-dependent transporter: 1, 1
- Secondary transporters: 1, 0
- Cofactor Metabolism: 1, 1
- Glycogen and sucrose metabolism: 1, 1
- Alanine, aspartate and glutamate metabolism: 1, 1
- SUCC transport: 1, 1
- Cofactor and Prosthetic Group Metabolism: 1, 3
- Tryptophan metabolism: 1, 6
- UREA CYCLE: 1, 7
- Transport, ABC system: 1, 5

Biomass reaction Biomass reaction: 0.000215957 10-Formyltetrahydrofolate + 0.497466 L-Alanine + 0.000215957 S-Adenosyl-L-methionine + 0.286451 L-Arginine + 0.233442 L-Asparagine + 0.233442 L-Aspartate + 52.4155 ATP + 0.00504062 Calcium + 0.00504062 Chloride + 0.000557809 Coenzyme A + 9.68419e-05 Co2+ + 0.129292 CTP + 0.000686609 Cu2+ + 0.0886878 L-Cysteine + 0.0253397 DATP + 0.0261638 DCTP + 0.0261638 DGTP + 0.0253397 DTTP + 0.000215957 Flavin adenine dinucleotide oxidized + 0.00650293 Fe2+ + 0.00756142 Fe3+ + 0.254849 L-Glutamine + 0.254849 L-Glutamate + 0.59329 Glycine + 0.208303 GTP + 47.0666 H2O + 0.0917461 L-Histidine + 0.281354 L-Isoleucine + 0.189029 Potassium + 0.436303 L-Leucine + 0.332324 L-Lysine + 0.148832 L-Methionine + 0.00840103 Magnesium + 0.000215957 5,10-Methylenetetrahydrofolate + 0.000669178 Mn2+ + 9.68419e-05 Menaquinol 8 + 0.00177318 Nicotinamide adenine dinucleotide + 0.000432883 Nicotinamide adenine dinucleotide phosphate + 0.179414 L-Phenylalanine + 0.214074 L-Proline + 0.000215957 Pyridoxal 5'-phosphate + 0.000215957 Riboflavin + 0.208977 L-Serine + 0.004201 Sulfate + 0.000215957 5,6,7,8-Tetrahydrofolate + 0.000215957 Thiamine diphosphate + 0.245675 L-Threonine + 0.0550478 L-Tryptophan + 0.133541 L-Tyrosine + 0.0968419 Undecaprenyl-diphospho-N-acetylmuramoyl-(N-acetylglucosamine)-L-ala-D-glu-meso-2,6-diaminopimeloyl-D-ala-D-ala + 0.139553 UTP + 0.409798 L-Valine + 0.000330231 Zinc => 52.2462 ADP + 52.2462 H+ + 52.242 Phosphate + 0.749462 Diphosphate